Phenylalanine metabolism in Escherichia coli Xuzhou21
Subsystem of Path2Models BMID000000142844, a genome-scale metabolic model of Escherichia coli Xuzhou21. It holds 23 reactions and 22 genes.
The model assigns no subsystems; reactions are grouped by the KEGG pathway of their KEGG reaction, so a group may be only a fragment of its pathway. Arrows are two-way because the pipeline did not curate directions.

1. 2-Hydroxy-6-oxonona-2,4-diene-1,9-dioate succinylhydrolase, EC 3.7.1.-
   H2O + 2-Hydroxy-6-oxonona-2,4-diene-1,9-dioate <-> H(+) + succinate(2-) + 2-Hydroxy-2,4-pentadienoate  (intracellular)
   Genes: CDCO157_0392

2. R02601, EC 4.2.1.-, 4.2.1.80
   H2O + 2-Hydroxy-2,4-pentadienoate <-> 4-hydroxy-2-oxopentanoate  (intracellular)
   Genes: CDCO157_0393

3. 4-hydroxy-2-oxopentanoate pyruvate-lyase (acetaldehyde-forming), EC 4.1.3.39
   pyruvate + acetaldehyde <-> 4-hydroxy-2-oxopentanoate  (intracellular)
   Genes: CDCO157_0395

4. R06789, EC 3.7.1.-, 3.7.1.14
   H2O + 2-hydroxy-6-ketononatrienedioate <-> H(+) + fumarate(2-) + 2-Hydroxy-2,4-pentadienoate  (intracellular)
   Genes: CDCO157_0392

5. R04376, EC 1.13.11.16
   H(+) + 2-Hydroxy-6-oxonona-2,4-diene-1,9-dioate <-> dioxygen + 3-(2,3-dihydroxyphenyl)propanoate  (intracellular)
   Genes: CDCO157_0391

6. 3-(3-hydroxyphenyl)propanoate,NADH:oxygen oxidoreductase (2-hydroxylating), EC 1.14.13.127
   H2O + NAD(+) + 3-(2,3-dihydroxyphenyl)propanoate <-> H(+) + NADH(2-) + 3-(3-hydroxyphenyl)propanoate + dioxygen  (intracellular)
   Genes: CDCO157_0390

7. (2E)-3-(3-hydroxyphenyl)prop-2-enoate,NADH:oxygen oxidoreductase (2-hydroxylating), EC 1.14.13.127
   H(+) + NADH(2-) + 3-coumarate + dioxygen <-> 2,3-dihydroxy-trans-cinnamate + H2O + NAD(+)  (intracellular)
   Genes: CDCO157_0390

8. R06788, EC 1.13.11.16
   H(+) + 2-hydroxy-6-ketononatrienedioate <-> 2,3-dihydroxy-trans-cinnamate + dioxygen  (intracellular)
   Genes: CDCO157_0391

9. (2E)-3-(cis-5,6-dihydroxycyclohexa-1,3-dien-1-yl)prop-2-enoate:NAD+ oxidoreductase, EC 1.3.1.87
   H(+) + NADH(2-) + 2,3-dihydroxy-trans-cinnamate <-> (2E)-3-(cis-5,6-dihydroxycyclohexa-1,3-dien-1-yl)prop-2-enoate + NAD(+)  (intracellular)
   Genes: CDCO157_3174

10. trans-cinnamate,NADH:oxygen oxidoreductase (2,3-hydroxylating), EC 1.14.12.19
   H(+) + NADH(2-) + dioxygen + (2E)-3-phenylprop-2-enoate <-> (2E)-3-(cis-5,6-dihydroxycyclohexa-1,3-dien-1-yl)prop-2-enoate + NAD(+)  (intracellular)
   Genes: CDCO157_3171 or CDCO157_3172 or CDCO157_3173 or CDCO157_3175

11. 3-(cis-5,6-dihydroxycyclohexa-1,3-dien-1-yl)propanoate:NAD+ oxidoreductase, EC 1.3.1.87
   H(+) + NADH(2-) + 3-(2,3-dihydroxyphenyl)propanoate <-> 3-(cis-5,6-dihydroxycyclohexa-1,3-dienyl)propanoate + NAD(+)  (intracellular)
   Genes: CDCO157_3174

12. 3-phenylpropanoate,NADH:oxygen oxidoreductase (2,3-hydroxylating), EC 1.14.12.19
   H(+) + NADH(2-) + 3-phenylpropionate + dioxygen <-> 3-(cis-5,6-dihydroxycyclohexa-1,3-dienyl)propanoate + NAD(+)  (intracellular)
   Genes: CDCO157_3171 or CDCO157_3172 or CDCO157_3173 or CDCO157_3175

13. acetaldehyde:NAD+ oxidoreductase (CoA-acetylating), EC 1.2.1.10
   H(+) + NADH(2-) + acetyl-CoA(4-) <-> CoA + acetaldehyde + NAD(+)  (intracellular)
   Genes: CDCO157_0394 or CDCO157_1670 or CDCO157_3082

14. (S)-3-hydroxyacyl-CoA:NAD+ oxidoreductase, EC 1.1.1.157, 1.1.1.35
   H(+) + NADH(2-) + 3-oxoadipyl-CoA(5-) <-> 3-hydroxyadipyl-CoA + NAD(+)  (intracellular)
   Genes: CDCO157_2989 or CDCO157_4512

15. (3S)-3-hydroxyacyl-CoA hydro-lyase, EC 4.2.1.17
   H2O + 2,3-didehydroadipoyl-CoA <-> 3-hydroxyadipyl-CoA  (intracellular)
   Genes: CDCO157_2989 or CDCO157_4512

16. L-phenylalanine:NAD+ oxidoreductase (deaminating), EC 1.4.1.20, 1.4.1.9
   H2O + NAD(+) + L-phenylalanine <-> H(+) + NADH(2-) + NH4(+) + keto-phenylpyruvate  (intracellular)
   Genes: CDCO157_2604 or CDCO157_4719

17. D-phenylalanine:acceptor oxidoreductase (deaminating), EC 1.4.99.1
   H2O + D-phenylalanine zwitterion + an oxidized electron acceptor <-> NH4(+) + keto-phenylpyruvate + AH2  (intracellular)
   Genes: CDCO157_1614

18. L-Phenylalanine:oxygen oxidoreductase (deaminating), EC 1.4.3.2
   H2O + dioxygen + L-phenylalanine <-> NH4(+) + keto-phenylpyruvate + hydrogen peroxide  (intracellular)
   Genes: CDCO157_2604 or CDCO157_4719

19. L-Phenylalanine:2-oxoglutarate aminotransferase, EC 2.6.1.1, 2.6.1.24, 2.6.1.42, 2.6.1.5, 2.6.1.57, 2.6.1.58, 2.6.1.60, 2.6.1.7, 2.6.1.9
   2-oxoglutarate + L-phenylalanine <-> keto-phenylpyruvate + L-glutamate  (intracellular)
   Genes: CDCO157_4719 or CDCO157_2604

20. L-phenylalanine:pyruvate aminotransferase, EC 2.6.1.58
   pyruvate + L-phenylalanine <-> keto-phenylpyruvate + L-alanine zwitterion  (intracellular)
   Genes: CDCO157_2604 or CDCO157_4719

21. L-Phenylalanine:oxygen 2-oxidoreductase (decarboxylating), EC 1.11.1.21, 1.11.1.7
   dioxygen + L-phenylalanine <-> CO(2) + 2-phenylacetamide  (intracellular)
   Genes: CDCO157_4612 or CDCO157_A0078B

22. N-Benzoylglycine amidohydrolase, EC 3.5.1.32
   benzoate + glycine <-> N-benzoylglycine + H2O  (intracellular)
   Genes: CDCO157_4632

23. Succinyl-CoA:acetyl-CoA C-acyltransferase, EC 2.3.1.-, 2.3.1.16, 2.3.1.174
   CoA + 3-oxoadipyl-CoA(5-) <-> acetyl-CoA(4-) + succinyl-CoA(5-)  (intracellular)
   Genes: CDCO157_2990

Genes: CDCO157_0395, CDCO157_0393, CDCO157_0392, CDCO157_0391, CDCO157_0390, CDCO157_4719, CDCO157_2604, CDCO157_1614, CDCO157_3171, CDCO157_3172, CDCO157_3173, CDCO157_3175, CDCO157_3174, CDCO157_4632, CDCO157_4612, CDCO157_A0078B, CDCO157_2990, CDCO157_0394, CDCO157_1670, CDCO157_3082, CDCO157_2989, CDCO157_4512